Ubiquinone and other terpenoid-quinone biosynthesis in Corynebacterium kroppenstedtii
Subsystem of 2828363.26 (emmamglass/ProbioticsAndWomensHealth), a genome-scale metabolic model of Corynebacterium kroppenstedtii. It holds 17 reactions and 18 genes.
The model file names no subsystems; reactions are grouped by the subsystem or pathway that their identifiers have in BiGG, VMH, KEGG or MetaCyc, so a group may be only a fragment of its pathway.
The model names genes by KEGG entries, such as mdv:C5Q96_00430. These are probably homologs, not this organism's own genes.

- L-Tyrosine + 2-Oxoglutarate ⇌ L-Glutamate + p-hydroxyphenylpyruvate in the cytosol. Tyrosine Transaminase (EC 2.6.1.1, 2.6.1.5, 2.6.1.57), encoded by mdv:C5Q96_00430 or ckp:ckrop_0788 or ckp:ckrop_0681 or ckp:ckrop_0192 or clt:CM240_1688.
- O2 + p-hydroxyphenylpyruvate → Homogentisate + CO2 in the cytosol. 4-Hydroxyphenylpyruvate-Dioxygenase-Rxn.E (EC 1.13.11.27), encoded by camg:CAMM_03385.
- delta-Tocopherol + S-Adenosyl-L-methionine → beta-Tocopherol + S-Adenosyl-homocysteine + H+ in the cytosol. RXN-2562 (EC 2.1.1.95), encoded by mmt:Metme_4394 or moc:BB934_00915.
- 2-Polyprenyl-6-methoxy-1,4-benzoquinone + S-Adenosyl-L-methionine ⇌ 2-Polyprenyl-3-methyl-6-methoxy-1,4-benzoquinone + S-Adenosyl-homocysteine + H+ in the cytosol. R08774 (EC 2.1.1.201), encoded by ckp:ckrop_1883.
- S-Adenosyl-L-methionine + 2dmmq7 ⇌ S-Adenosyl-homocysteine + H+ + mql7 in the cytosol. S-Adenosyl-L-Methione:Demethylmenaquinone Methyltransferase (EC 2.1.1.163), encoded by ckp:ckrop_1883.
- Demethylmenaquinol + S-Adenosyl-L-methionine ⇌ S-Adenosyl-homocysteine + H+ + Menaquinol in the cytosol. S-adenosyl-L-methione:demethylmenaquinol methyltransferase (EC 2.1.1.163), encoded by ckp:ckrop_1883.
- mql7 + NADH + H+ ⇌ Menaquinol + NAD in the cytosol. Nadh:Menaquinone Oxidoreductase (EC 1.6.5.2), encoded by kqi:F1D05_18535 or emg:BBD33_11400.
- gamma-Tocopherol + S-Adenosyl-L-methionine → Vitamin E + S-Adenosyl-homocysteine + H+ in the cytosol. S-adenosyl-L-methionine:gamma-tocopherol 5-O-methyltransferase (EC 2.1.1.95), encoded by mmt:Metme_4394 or moc:BB934_00915.
- Chorismate ⇌ Isochorismate in the cytosol. Menf (EC 5.4.4.2, 5.4.99.6), encoded by ckp:ckrop_1228.
- 2-Oxoglutarate + H+ + Isochorismate → 2-Succinyl-5-enolpyruvyl-6-hydroxy-3-cyclohexene-1-carboxylate + CO2 in the cytosol. Sephchc Synthase (EC 2.2.1.9), encoded by ckp:ckrop_1886.
- 2-Octaprenyl-6-methoxy-1,4-benzoquinone + S-Adenosyl-L-methionine → 2-Octaprenyl-3-methyl-6-methoxy-1,4-benzoquinone + S-Adenosyl-homocysteine + H+ in the cytosol. rxn03397_c (EC 2.1.1.201), encoded by ckp:ckrop_1883.
- SHCHC → Succinylbenzoate + H2O in the cytosol. (1R,6R)-6-hydroxy-2-succinylcyclohexa-2,4-diene-1-carboxylate hydrolyase (2-succinylbenzoate-forming) (EC 4.2.1.113), encoded by ckp:ckrop_1887.
- Succinylbenzoate + ATP + CoA → Succinylbenzoyl-CoA + PPi + AMP + H+ in the cytosol. O-Succinylbenzoate:CoA ligase (AMP-forming) (EC 6.2.1.26), encoded by ckp:ckrop_1893.
- Succinylbenzoyl-CoA + H+ ⇌ H2O + 1,4-Dihydroxy-2-naphthoyl-CoA in the cytosol. Naphthoate Synthase (EC 4.1.3.36), encoded by ckp:ckrop_1888.
- 1,4-Dihydroxy-2-naphthoyl-CoA + H2O → 1-4-Dihydroxy-2-naphthoate + CoA + H+ in the cytosol. 1,4-dihydroxy-2-naphthoyl-CoA hydrolase (EC 3.1.2.28), encoded by ckp:ckrop_0878.
- Phytyl diphosphate + 1-4-Dihydroxy-2-naphthoate → Demethylphylloquinone + CO2 + PPi + 2 H+ in the cytosol. rxn04673 (EC 2.5.1.-), encoded by ckp:ckrop_1895.
- S-Adenosyl-L-methionine + Demethylphylloquinone → Vitamin K1 + S-Adenosyl-homocysteine + H+ in the cytosol. rxn04674 (EC 2.1.1.163), encoded by ckp:ckrop_1883.

Genes: ckp:ckrop_0878, mdv:C5Q96_00430, ckp:ckrop_0788, ckp:ckrop_0681, ckp:ckrop_0192, clt:CM240_1688, mmt:Metme_4394, moc:BB934_00915, kqi:F1D05_18535, emg:BBD33_11400, ckp:ckrop_1895, ckp:ckrop_1888, camg:CAMM_03385, ckp:ckrop_1228, ckp:ckrop_1883, ckp:ckrop_1887, ckp:ckrop_1886, ckp:ckrop_1893